Lactobacillus rossiae DSM 15814 (Tjmoutinho/Lactobacillus): Arginine and proline metabolism
Organism: Furfurilactobacillus rossiae DSM 15814
17 reactions and 17 genes.
The model file names no subsystems; reactions are grouped by the subsystem or pathway that their identifiers have in BiGG, VMH, KEGG or MetaCyc, so a group may be only a fragment of its pathway.

reaction | equation | compartment | EC | gene rule | PMID
rxn02090_c: Creatinine iminohydrolase | H2O + H+ + Creatinine <-> NH3 + N-Methylhydantoin | cytosol | 3.5.4.1, 3.5.4.21 | 1114972_._3_._peg_._2539 | -
rxn01635_c: 1-Pyrroline-4-hydroxy-2-carboxylate aminohydrolase (decyclizing) | NH3 + 2,5-Dioxopentanoate -> H2O + H+ + 1-Pyrroline-4-hydroxy-2-carboxylate | cytosol | 3.5.4.22 | 1114972_._3_._peg_._2541 | -
rxn02374_c: L-glutamate 5-semialdehyde dehydratase (spontaneous) | L-Glutamate5-semialdehyde -> H2O + H+ + 1-Pyrroline-5-carboxylate | cytosol | - | - | -
rxn00931_c: L-Proline:NADP+ 5-oxidoreductase | NADP + L-Proline <-> NADPH + 2 H+ + 1-Pyrroline-5-carboxylate | cytosol | 1.5.1.2 | 1114972_._3_._peg_._1525 | -
rxn00929_c: L-Proline:NAD+ 5-oxidoreductase | NAD + L-Proline <-> NADH + 2 H+ + 1-Pyrroline-5-carboxylate | cytosol | 1.5.1.2 | 1114972_._3_._peg_._1525 | -
rxn05127_c: gamma-glutamyl-gamma aminobutyric acid dehydrogenase | H2O + NADP + gamma-glutamyl-gamma-butyraldehyde -> NADPH + 2 H+ + gamma-Glutamyl-GABA | cytosol | 1.2.1.- | 1114972_._3_._peg_._1967 | -
rxn00395_c: L-Arginine iminohydrolase | H2O + L-Arginine -> NH3 + Citrulline | cytosol | 3.5.3.6 | 1114972_._3_._peg_._1883 or 1114972_._3_._peg_._1883 | -
rxn05012_c: carbamoyl-phosphate:N2-acetyl-L-ornithine carbamoyltransferase | Carbamoylphosphate + N-Acetylornithine -> Phosphate + H+ + N-Acetyl-L-citrulline | cytosol | 2.1.3.9 | 1114972_._3_._peg_._2079 or 1114972_._3_._peg_._2607 | -
rxn01851_c: 4-aminobutanal:NAD+ 1-oxidoreductase | H2O + NAD + 4-Aminobutanal -> NADH + 2 H+ + GABA | cytosol | 1.2.1.-, 1.2.1.19, 1.2.1.3 | 1114972_._3_._peg_._1967 or 1114972_._3_._peg_._1995 | -
rxn01462_c: 4-Guanidinobutanoate amidinohydrolase | H2O + 4-Guanidinobutanoate <-> Urea + GABA | cytosol | 3.5.3.7 | 1114972_._3_._peg_._1781 | -
rxn01461_c: L-Arginine:4-aminobutanoate amidinotransferase | L-Arginine + GABA <-> Ornithine + 4-Guanidinobutanoate | cytosol | 2.1.4.1 | 1114972_._3_._peg_._1786 | -
rxn00470_c: L-ornithine carboxy-lyase (putrescine-forming) | Ornithine + H+ -> CO2 + Putrescine | cytosol | 4.1.1.17 | (1114972_._3_._peg_._644 or 1114972_._3_._peg_._652) or 1114972_._3_._peg_._1961 | -
rxn00471_c: L-ornithine ammonia-lyase (cyclizing; L-proline-forming) | Ornithine -> NH3 + L-Proline | cytosol | 4.3.1.12 | 1114972_._3_._peg_._1153 | -
rxn01019_c: Carbamoyl-phosphate:L-ornithine carbamoyltransferase | Ornithine + Carbamoylphosphate -> Phosphate + H+ + Citrulline | cytosol | 2.1.3.3 | 1114972_._3_._peg_._1884 | -
rxn05126_c: rxn05126 | H2O + NAD + gamma-glutamyl-gamma-butyraldehyde -> NADH + 2 H+ + gamma-Glutamyl-GABA | cytosol | 1.2.1.- | 1114972_._3_._peg_._1967 | -
rxn02927_c: N2-succinyl-L-arginine iminohydrolase (decarboxylating) | 2 H2O + 2 H+ + N2-Succinyl-L-arginine -> CO2 + 2 NH3 + N2-Succinyl-L-ornithine | cytosol | 2.6.1.69, 3.5.3.23 | 1114972_._3_._peg_._1883 | -
rxn01029_c: Agmatine iminohydrolase | H2O + Agmatine -> NH3 + N-Carbamoylputrescine | cytosol | 3.5.3.12 | 1114972_._3_._peg_._668 or 1114972_._3_._peg_._670 | -